Pathway: Microbial metabolism in diverse environments - Bacillus weihaiensis (part 2 of 2)
KEGG pathway bwh01120
Organism: Bacillus weihaiensis (Prokaryotes > Bacteria > Bacilli > Bacillus)
Projected from a reference pathway through KEGG orthologs, so not all of it need apply to this organism.

Further reactions:
* Oxaloacetate <=> Phosphoenolpyruvate. ATP + Oxaloacetate <=> ADP + Phosphoenolpyruvate + CO2 (R00341, EC 4.1.1.49). Catalysed by phosphoenolpyruvate carboxykinase (ATP): A9C19_04135.
* Thiosulfate <=> Tetrathionate. 2 Thiosulfate + Decylubiquinone <=> Tetrathionate + Decylubiquinol (R07177, EC 1.8.5.2). Catalysed by thiosulfate dehydrogenase (quinone) large subunit: A9C19_17005.
* Acetaldehyde <=> Acetate. Acetaldehyde + NAD+ + H2O <=> Acetate + NADH + H+ (R00710, EC 1.2.1.3). Catalysed by aldehyde dehydrogenase (NAD+): A9C19_02480.
* Glycolate <=> Glyoxylate. Glycolate + NAD+ <=> Glyoxylate + NADH + H+ (R00717, EC 1.1.1.26). Catalysed by glyoxylate reductase: A9C19_02990.
* (S)-Malate <=> Glyoxylate. (S)-Malate + CoA <=> Acetyl-CoA + H2O + Glyoxylate (R00472, EC 2.3.3.9). Catalysed by malate synthase: A9C19_15290.
* Pyruvate <=> Phosphoenolpyruvate. ATP + Pyruvate <=> ADP + Phosphoenolpyruvate (R00200, EC 2.7.1.40). Catalysed by pyruvate kinase: A9C19_04750.
* Pyruvate <=> Acetyl-CoA. Pyruvate + CoA + NAD+ <=> Acetyl-CoA + CO2 + NADH + H+ (R00209, EC 1.2.1.104). Catalysed by pyruvate dehydrogenase E1 component subunit alpha: A9C19_12005; pyruvate dehydrogenase E1 component subunit beta: A9C19_12000; dihydrolipoyl dehydrogenase: A9C19_06760, A9C19_11990; pyruvate dehydrogenase E2 component (dihydrolipoyllysine-residue acetyltransferase): A9C19_11995.
* (S)-3-Hydroxybutanoyl-CoA <=> Acetoacetyl-CoA. (S)-3-Hydroxybutanoyl-CoA + NADP+ <=> Acetoacetyl-CoA + NADPH + H+ (R01976, EC 1.1.1.157). Catalysed by 3-hydroxybutyryl-CoA dehydrogenase: A9C19_00460, A9C19_12500.
* L-Glutamate <=> L-Glutamine. 2 L-Glutamate + NADP+ <=> L-Glutamine + 2-Oxoglutarate + NADPH + H+ (R00114, EC 1.4.1.13). Catalysed by glutamate synthase (NADPH) large chain: A9C19_08505; glutamate synthase (NADPH) small chain: A9C19_08510.
* L-Glutamate <=> 2-Oxoglutarate. L-Glutamate + NAD+ + H2O <=> 2-Oxoglutarate + Ammonia + NADH + H+ (R00243, EC 1.4.1.2). Catalysed by glutamate dehydrogenase: A9C19_07340.
* 2-Oxoglutarate <=> Succinyl-CoA. 2-Oxoglutarate + CoA + NAD+ <=> Succinyl-CoA + CO2 + NADH + H+ (R08549, EC 1.2.1.105). Catalysed by 2-oxoglutarate dehydrogenase E1 component: A9C19_08300; dihydrolipoyl dehydrogenase: A9C19_06760, A9C19_11990; 2-oxoglutarate dehydrogenase E2 component (dihydrolipoamide succinyltransferase): A9C19_08305.
* L-Glutamyl-tRNA(Glu) <=> (S)-4-Amino-5-oxopentanoate. L-Glutamyl-tRNA(Glu) + NADPH + H+ <=> (S)-4-Amino-5-oxopentanoate + tRNA(Glu) + NADP+ (R04109, EC 1.2.1.70). Catalysed by glutamyl-tRNA reductase: A9C19_05280.
* (S)-4-Amino-5-oxopentanoate <=> 5-Aminolevulinate. 5-Aminolevulinate <=> (S)-4-Amino-5-oxopentanoate (R02272, EC 5.4.3.8). Catalysed by glutamate-1-semialdehyde 2,1-aminomutase: A9C19_05305, A9C19_16730.
* 5-Aminolevulinate <=> Porphobilinogen. 2 5-Aminolevulinate <=> Porphobilinogen + 2 H2O (R00036, EC 4.2.1.24). Catalysed by porphobilinogen synthase: A9C19_05300.
* Porphobilinogen <=> Hydroxymethylbilane. 4 Porphobilinogen + H2O <=> Hydroxymethylbilane + 4 Ammonia (R00084, EC 2.5.1.61). Catalysed by hydroxymethylbilane synthase: A9C19_05290.
* Hydroxymethylbilane <=> Uroporphyrinogen III. Hydroxymethylbilane <=> Uroporphyrinogen III + H2O (R03165, EC 4.2.1.75). Catalysed by uroporphyrinogen-III synthase: A9C19_00155, A9C19_05295.
* Uroporphyrinogen III <=> Precorrin 2. 2 S-Adenosyl-L-methionine + Uroporphyrinogen III <=> 2 S-Adenosyl-L-homocysteine + Precorrin 2 (R03194, EC 2.1.1.107). Catalysed by uroporphyrin-III C-methyltransferase: A9C19_10115, A9C19_11430.
* Isocitrate <=> Glyoxylate. Isocitrate <=> Succinate + Glyoxylate (R00479, EC 4.1.3.1). Catalysed by isocitrate/methylisocitrate lyase: A9C19_15285.
* 3-Phospho-D-glycerate <=> 3-Phosphonooxypyruvate. 3-Phospho-D-glycerate + NAD+ <=> 3-Phosphonooxypyruvate + NADH + H+ (R01513, EC 1.1.1.95). Catalysed by D-3-phosphoglycerate dehydrogenase / 2-oxoglutarate reductase: A9C19_09100.
* Glycerone phosphate <=> Methylglyoxal. Glycerone phosphate <=> Methylglyoxal + Orthophosphate (R01016, EC 4.2.3.3). Catalysed by methylglyoxal synthase: A9C19_07610.
* D-Ribose 5-phosphate <=> 5-Phospho-alpha-D-ribose 1-diphosphate. ATP + D-Ribose 5-phosphate <=> AMP + 5-Phospho-alpha-D-ribose 1-diphosphate (R01049, EC 2.7.6.1). Catalysed by ribose-phosphate pyrophosphokinase: A9C19_19655.
* D-Lysine <=> 6-Amino-2-oxohexanoate. D-Lysine + 2-Oxo acid <=> 6-Amino-2-oxohexanoate + D-Amino acid (R02851, EC 2.6.1.21). Catalysed by D-alanine transaminase: A9C19_08150.
* L-Serine <=> O-Acetyl-L-serine. L-Serine + Acetyl-CoA <=> O-Acetyl-L-serine + CoA (R00586, EC 2.3.1.30). Catalysed by serine O-acetyltransferase: A9C19_19355.
* Hydrogen sulfide + O-Acetyl-L-serine <=> Acetate + L-Cysteine. O-Acetyl-L-serine + Hydrogen sulfide <=> L-Cysteine + Acetate (R00897, EC 2.5.1.47). Catalysed by cysteine synthase: A9C19_04375, A9C19_19535.
* L-Serine <=> 5,10-Methylenetetrahydromethanopterin. L-Serine + 5,6,7,8-Tetrahydromethanopterin <=> 5,10-Methylenetetrahydromethanopterin + Glycine + H2O (R09099, EC 2.1.2.1). Catalysed by glycine hydroxymethyltransferase: A9C19_00695.
* 2-Phospho-D-glycerate <=> 3-Phospho-D-glycerate (R01518, EC 5.4.2.11, 5.4.2.12). Catalysed by 2,3-bisphosphoglycerate-dependent phosphoglycerate mutase: A9C19_13300, A9C19_17160; 2,3-bisphosphoglycerate-independent phosphoglycerate mutase: A9C19_02245.
* alpha-D-Glucose 6-phosphate <=> beta-D-Fructose 6-phosphate (R02740, EC 5.3.1.9). Catalysed by glucose-6-phosphate isomerase: A9C19_03420.
* S-(Hydroxymethyl)glutathione <=> S-Formylglutathione. S-(Hydroxymethyl)glutathione + NAD+ <=> S-Formylglutathione + NADH + H+ (R06983, EC 1.1.1.284). Catalysed by S-(hydroxymethyl)glutathione dehydrogenase / alcohol dehydrogenase: A9C19_10680.
* D-Gluconic acid <=> 6-Phospho-D-gluconate. ATP + D-Gluconic acid <=> ADP + 6-Phospho-D-gluconate (R01737, EC 2.7.1.12). Catalysed by gluconokinase: A9C19_08895, A9C19_14265.
* 2-Dehydro-3-deoxy-D-gluconate <=> (4S)-4,6-Dihydroxy-2,5-dioxohexanoate. 2-Dehydro-3-deoxy-D-gluconate + NAD+ <=> (4S)-4,6-Dihydroxy-2,5-dioxohexanoate + NADH + H+ (R01542, EC 1.1.1.127). Catalysed by 2-dehydro-3-deoxy-D-gluconate 5-dehydrogenase: A9C19_14195.
* L-Aspartate 4-semialdehyde <=> (2S,4S)-4-Hydroxy-2,3,4,5-tetrahydrodipicolinate. L-Aspartate 4-semialdehyde + Pyruvate <=> (2S,4S)-4-Hydroxy-2,3,4,5-tetrahydrodipicolinate + H2O (R10147, EC 4.3.3.7). Catalysed by 4-hydroxy-tetrahydrodipicolinate synthase: A9C19_10820.
* 3-Hydroxypimeloyl-CoA <=> 3-Oxopimeloyl-CoA. 3-Hydroxypimeloyl-CoA + NAD+ <=> 3-Oxopimeloyl-CoA + NADH + H+ (R05305, EC 1.1.1.35). Catalysed by 3-hydroxyacyl-CoA dehydrogenase: A9C19_02785.
* 3-Oxopimeloyl-CoA <=> Glutaryl-CoA. 3-Oxopimeloyl-CoA + CoA <=> Glutaryl-CoA + Acetyl-CoA (R05586, EC 2.3.1.16). Catalysed by acetyl-CoA acyltransferase: A9C19_02790.
* Urea <=> HCO3- + Ammonia. Urea + 2 H2O <=> HCO3- + 2 Ammonia (R13420, EC 3.5.1.5). Catalysed by urease subunit alpha: A9C19_06890; urease subunit beta: A9C19_06885; urease subunit gamma: A9C19_06880.
* Ammonia <=> L-Glutamine. ATP + L-Glutamate + Ammonia <=> ADP + Orthophosphate + L-Glutamine (R00253, EC 6.3.1.2). Catalysed by glutamine synthetase: A9C19_10315, A9C19_10540.
* Allantoate <=> (S)-Ureidoglycine. Allantoate + H2O <=> (S)-Ureidoglycine + Ammonia + CO2 (R02423, EC 3.5.3.9). Catalysed by allantoate deiminase: A9C19_17830.
* Acrylic acid <=> Acrylamide. Acrylic acid + Ammonia <=> Acrylamide + H2O (R05551, EC 3.5.1.4). Catalysed by amidase: A9C19_01225, A9C19_09770, A9C19_15410.
* 3'-Phosphoadenylyl sulfate <=> Adenylyl sulfate. 3'-Phosphoadenylyl sulfate + H2O <=> Adenylyl sulfate + Orthophosphate (R00508, EC 3.1.3.7). Catalysed by bifunctional oligoribonuclease and PAP phosphatase NrnA: A9C19_04700.
* O-Succinyl-L-homoserine + Hydrogen sulfide <=> L-Homocysteine + Succinate (R01288, EC 2.5.1.48). Catalysed by cystathionine gamma-synthase: A9C19_14625.
* D-Glucose 1-phosphate <=> UDP-glucose. UTP + D-Glucose 1-phosphate <=> Diphosphate + UDP-glucose (R00289, EC 2.7.7.9). Catalysed by UTP--glucose-1-phosphate uridylyltransferase: A9C19_01035, A9C19_01670.
* UDP-glucose <=> UDP-glucuronate. UDP-glucose + H2O + 2 NAD+ <=> UDP-glucuronate + 2 NADH + 2 H+ (R00286, EC 1.1.1.22). Catalysed by UDPglucose 6-dehydrogenase: A9C19_01430.
* Ethanol <=> Acetaldehyde. Ethanol + NAD+ <=> Acetaldehyde + NADH + H+ (R00754, EC 1.1.1.1). Catalysed by S-(hydroxymethyl)glutathione dehydrogenase / alcohol dehydrogenase: A9C19_10680.
* D-Fructose 1-phosphate <=> Glycerone phosphate. D-Fructose 1-phosphate <=> Glycerone phosphate + D-Glyceraldehyde (R02568, EC 4.1.2.13). Catalysed by fructose-bisphosphate aldolase, class II: A9C19_00550; fructose-bisphosphate aldolase / 2-amino-3,7-dideoxy-D-threo-hept-6-ulosonate synthase: A9C19_08410.
* alpha-D-Glucose <=> beta-D-Glucose (R01602, EC 5.1.3.3). Catalysed by aldose 1-epimerase: A9C19_14145.
* beta-D-Glucose <=> beta-D-Glucose 6-phosphate. ATP + beta-D-Glucose <=> ADP + beta-D-Glucose 6-phosphate (R01600, EC 2.7.1.2). Catalysed by glucokinase: A9C19_01005, A9C19_06305.
* alpha-D-Glucose <=> alpha-D-Glucose 6-phosphate. ATP + alpha-D-Glucose <=> ADP + alpha-D-Glucose 6-phosphate (R01786, EC 2.7.1.2). Catalysed by glucokinase: A9C19_01005, A9C19_06305.
* D-Glucose 1-phosphate <=> alpha-D-Glucose 6-phosphate (R00959, EC 5.4.2.2). Catalysed by phosphoglucomutase: A9C19_16160.
* Butanoyl-CoA <=> Crotonoyl-CoA. Butanoyl-CoA + FAD <=> FADH2 + Crotonoyl-CoA (R01175, EC 1.3.8.1). Catalysed by butyryl-CoA dehydrogenase: A9C19_00470.
* myo-Inositol <=> 2,4,6/3,5-Pentahydroxycyclohexanone. myo-Inositol + NAD+ <=> 2,4,6/3,5-Pentahydroxycyclohexanone + NADH + H+ (R01183, EC 1.1.1.18). Catalysed by myo-inositol 2-dehydrogenase / D-chiro-inositol 1-dehydrogenase: A9C19_14325.
* D-Glucuronate <=> D-Fructuronate (R01482, EC 5.3.1.12). Catalysed by glucuronate isomerase: A9C19_14285.
* L-Homoserine <=> O-Phospho-L-homoserine. ATP + L-Homoserine <=> ADP + O-Phospho-L-homoserine (R01771, EC 2.7.1.39). Catalysed by homoserine kinase: A9C19_03005.
* O-Phospho-L-homoserine <=> L-Threonine. O-Phospho-L-homoserine + H2O <=> L-Threonine + Orthophosphate (R01466, EC 4.2.3.1). Catalysed by threonine synthase: A9C19_03000.
* L-Threonine <=> Glycine. L-Threonine <=> Glycine + Acetaldehyde (R00751, EC 4.1.2.48). Catalysed by threonine aldolase: A9C19_02415.
* L-Homoserine <=> L-Aspartate 4-semialdehyde. L-Homoserine + NAD+ <=> L-Aspartate 4-semialdehyde + NADH + H+ (R01773, EC 1.1.1.3). Catalysed by homoserine dehydrogenase: A9C19_02995.
* L-Homoserine <=> L-Aspartate 4-semialdehyde. L-Homoserine + NADP+ <=> L-Aspartate 4-semialdehyde + NADPH + H+ (R01775, EC 1.1.1.3). Catalysed by homoserine dehydrogenase: A9C19_02995.
* L-Homoserine <=> O-Succinyl-L-homoserine. Succinyl-CoA + L-Homoserine <=> CoA + O-Succinyl-L-homoserine (R01777, EC 2.3.1.46). Catalysed by homoserine O-succinyltransferase/O-acetyltransferase: A9C19_07940.
* 4-Hydroxyphenylacetate <=> 3,4-Dihydroxyphenylacetate. 4-Hydroxyphenylacetate + Oxygen + NADH + H+ <=> 3,4-Dihydroxyphenylacetate + NAD+ + H2O (R02698, EC 1.14.14.9). Catalysed by 4-hydroxyphenylacetate 3-monooxygenase: A9C19_03240.
* N-Succinyl-LL-2,6-diaminoheptanedioate <=> LL-2,6-Diaminoheptanedioate. N-Succinyl-LL-2,6-diaminoheptanedioate + H2O <=> Succinate + LL-2,6-Diaminoheptanedioate (R02734, EC 3.5.1.18). Catalysed by succinyl-diaminopimelate desuccinylase: A9C19_04365.
* LL-2,6-Diaminoheptanedioate <=> meso-2,6-Diaminoheptanedioate (R02735, EC 5.1.1.7). Catalysed by diaminopimelate epimerase: A9C19_03090.
* meso-2,6-Diaminoheptanedioate <=> L-Lysine. meso-2,6-Diaminoheptanedioate <=> L-Lysine + CO2 (R00451, EC 4.1.1.20). Catalysed by diaminopimelate decarboxylase: A9C19_07170.
* D-Fructose <=> D-Fructose 1-phosphate. Protein N(pi)-phospho-L-histidine + D-Fructose <=> Protein histidine + D-Fructose 1-phosphate (R03232, EC 2.7.1.202). Catalysed by fructose PTS system EIIBC or EIIC component: A9C19_12155.
* D-Allose 6-phosphate <=> D-Allulose 6-phosphate (R09030, EC 5.3.1.6). Catalysed by ribose 5-phosphate isomerase B: A9C19_00670.
* 3-Hydroxy-3-(4-methylpent-3-en-1-yl)glutaryl-CoA <=> 7-Methyl-3-oxo-6-octenoyl-CoA. 3-Hydroxy-3-(4-methylpent-3-en-1-yl)glutaryl-CoA <=> 7-Methyl-3-oxo-6-octenoyl-CoA + Acetate (R08090, EC 4.1.3.4). Catalysed by hydroxymethylglutaryl-CoA lyase: A9C19_08840.
* 7-Methyl-3-oxo-6-octenoyl-CoA <=> 5-Methylhex-4-enoyl-CoA + Acetyl-CoA. 7-Methyl-3-oxo-6-octenoyl-CoA + CoA <=> 5-Methylhex-4-enoyl-CoA + Acetyl-CoA (R08091, EC 2.3.1.16). Catalysed by acetyl-CoA acyltransferase: A9C19_02790.
* 5-Methyl-3-oxo-4-hexenoyl-CoA <=> 3-Methylcrotonyl-CoA. 5-Methyl-3-oxo-4-hexenoyl-CoA + CoA <=> 3-Methylcrotonyl-CoA + Acetyl-CoA (R08095, EC 2.3.1.16). Catalysed by acetyl-CoA acyltransferase: A9C19_02790.
* O-Phospho-L-serine <=> 3-Phosphonooxypyruvate. O-Phospho-L-serine + 2-Oxoglutarate <=> 3-Phosphonooxypyruvate + L-Glutamate (R04173, EC 2.6.1.52). Catalysed by phosphoserine aminotransferase: A9C19_15570.
* 2,3,4,5-Tetrahydrodipicolinate <=> (2S,4S)-4-Hydroxy-2,3,4,5-tetrahydrodipicolinate. 2,3,4,5-Tetrahydrodipicolinate + NAD+ + H2O <=> (2S,4S)-4-Hydroxy-2,3,4,5-tetrahydrodipicolinate + NADH + H+ (R04198, EC 1.17.1.8). Catalysed by 4-hydroxy-tetrahydrodipicolinate reductase: A9C19_07605.
* 2,3,4,5-Tetrahydrodipicolinate <=> (2S,4S)-4-Hydroxy-2,3,4,5-tetrahydrodipicolinate. 2,3,4,5-Tetrahydrodipicolinate + NADP+ + H2O <=> (2S,4S)-4-Hydroxy-2,3,4,5-tetrahydrodipicolinate + NADPH + H+ (R04199, EC 1.17.1.8). Catalysed by 4-hydroxy-tetrahydrodipicolinate reductase: A9C19_07605.
* N-Succinyl-LL-2,6-diaminoheptanedioate <=> N-Succinyl-2-L-amino-6-oxoheptanedioate. N-Succinyl-LL-2,6-diaminoheptanedioate + 2-Oxoglutarate <=> N-Succinyl-2-L-amino-6-oxoheptanedioate + L-Glutamate (R04475, EC 2.6.1.17). Catalysed by acetylornithine/N-succinyldiaminopimelate aminotransferase: A9C19_14995.
* Chloroacetaldehyde <=> Chloroacetic acid. Chloroacetaldehyde + NAD+ + H2O <=> Chloroacetic acid + NADH + H+ (R05286, EC 1.2.1.3). Catalysed by aldehyde dehydrogenase (NAD+): A9C19_02480.
* Chloroacetic acid <=> Glycolate. Chloroacetic acid + H2O <=> Glycolate + Hydrochloric acid (R05287, EC 3.8.1.2). Catalysed by 2-haloacid dehalogenase: A9C19_12610.
* trans-3-Chloro-2-propene-1-ol <=> trans-3-Chloroallyl aldehyde. trans-3-Chloro-2-propene-1-ol + NAD+ <=> trans-3-Chloroallyl aldehyde + NADH + H+ (R05233, EC 1.1.1.1). Catalysed by S-(hydroxymethyl)glutathione dehydrogenase / alcohol dehydrogenase: A9C19_10680.
* trans-3-Chloroallyl aldehyde <=> trans-3-Chloroacrylic acid. trans-3-Chloroallyl aldehyde + H2O <=> trans-3-Chloroacrylic acid + 2 H+ (R05237, EC 1.2.1.3). Catalysed by aldehyde dehydrogenase (NAD+): A9C19_02480.
* cis-3-Chloro-2-propene-1-ol <=> cis-3-Chloroallyl aldehyde. cis-3-Chloro-2-propene-1-ol + NAD+ <=> cis-3-Chloroallyl aldehyde + NADH + H+ (R05234, EC 1.1.1.1). Catalysed by S-(hydroxymethyl)glutathione dehydrogenase / alcohol dehydrogenase: A9C19_10680.
* cis-3-Chloroallyl aldehyde <=> cis-3-Chloroacrylic acid. cis-3-Chloroallyl aldehyde + H2O <=> cis-3-Chloroacrylic acid + 2 H+ (R05238, EC 1.2.1.3). Catalysed by aldehyde dehydrogenase (NAD+): A9C19_02480.
* Benzoylacetyl-CoA <=> Benzoyl-CoA. Benzoylacetyl-CoA + CoA <=> Benzoyl-CoA + Acetyl-CoA (R05506, EC 2.3.1.16). Catalysed by acetyl-CoA acyltransferase: A9C19_02790.
* Urea-1-carboxylate <=> CO2. Urea-1-carboxylate + H2O <=> 2 CO2 + 2 Ammonia (R00005, EC 3.5.1.54). Catalysed by allophanate hydrolase: A9C19_15855.
* 1-Hydroxymethylnaphthalene <=> 1-Naphthaldehyde. 1-Hydroxymethylnaphthalene + NAD+ <=> 1-Naphthaldehyde + NADH + H+ (R06917, EC 1.1.1.1). Catalysed by S-(hydroxymethyl)glutathione dehydrogenase / alcohol dehydrogenase: A9C19_10680.
* (2-Naphthyl)methanol <=> 2-Naphthaldehyde. (2-Naphthyl)methanol + NAD+ <=> 2-Naphthaldehyde + NADH + H+ (R06927, EC 1.1.1.1). Catalysed by S-(hydroxymethyl)glutathione dehydrogenase / alcohol dehydrogenase: A9C19_10680.
* 2-Phenylacetamide <=> Phenylacetic acid. 2-Phenylacetamide + H2O <=> Phenylacetic acid + Ammonia (R02540, EC 3.5.1.4). Catalysed by amidase: A9C19_01225, A9C19_09770, A9C19_15410.
* Benzamide <=> Benzoate. Benzamide + H2O <=> Benzoate + Ammonia (R05590, EC 3.5.1.4). Catalysed by amidase: A9C19_01225, A9C19_09770, A9C19_15410.
* 1D-chiro-Inositol <=> 1-Keto-D-chiro-inositol. 1D-chiro-Inositol + NAD+ <=> 1-Keto-D-chiro-inositol + NADH + H+ (R09951, EC 1.1.1.369). Catalysed by myo-inositol 2-dehydrogenase / D-chiro-inositol 1-dehydrogenase: A9C19_14325.
* scyllo-Inositol <=> 2,4,6/3,5-Pentahydroxycyclohexanone. scyllo-Inositol + NADP+ <=> 2,4,6/3,5-Pentahydroxycyclohexanone + NADPH + H+ (R09954, EC 1.1.1.-). Catalysed by scyllo-inositol 2-dehydrogenase (NADP+): A9C19_15970.
* 3,24-Dioxocholest-4-en-26-oyl-CoA <=> 3-Oxochol-4-en-24-oyl-CoA. 3,24-Dioxocholest-4-en-26-oyl-CoA + CoA <=> 3-Oxochol-4-en-24-oyl-CoA + Propanoyl-CoA (R13467, EC 2.3.1.16). Catalysed by acetyl-CoA acyltransferase: A9C19_02790.
* 3,22-Dioxochol-4-en-24-oyl-CoA <=> 3-Oxopregnene-20-carboxyl-CoA. 3,22-Dioxochol-4-en-24-oyl-CoA + CoA <=> 3-Oxopregnene-20-carboxyl-CoA + Acetyl-CoA (R13471, EC 2.3.1.16). Catalysed by acetyl-CoA acyltransferase: A9C19_02790.
* 3-[(3aS,4S,5R,7aS)-5-Hydroxy-7a-methyl-1-oxooctahydro-1H-inden-4-yl]-3-oxopropanoyl-CoA <=> (3aS,4S,5R,7aS)-5-Hydroxy-7a-methyl-1-oxooctahydro-1H-indene-4-carboxyl-CoA + Acetyl-CoA. 3-[(3aS,4S,5R,7aS)-5-Hydroxy-7a-methyl-1-oxooctahydro-1H-inden-4-yl]-3-oxopropanoyl-CoA + CoA <=> (3aS,4S,5R,7aS)-5-Hydroxy-7a-methyl-1-oxooctahydro-1H-indene-4-carboxyl-CoA + Acetyl-CoA (R13479, EC 2.3.1.16). Catalysed by acetyl-CoA acyltransferase: A9C19_02790.
* 9-Carboxy-6-methyl-3,7-dioxononanoyl-CoA <=> 7-Carboxy-4-methyl-5-oxoheptanoyl-CoA. 9-Carboxy-6-methyl-3,7-dioxononanoyl-CoA + CoA <=> 7-Carboxy-4-methyl-5-oxoheptanoyl-CoA + Acetyl-CoA (R13483, EC 2.3.1.16). Catalysed by acetyl-CoA acyltransferase: A9C19_02790.
* Guanidine <=> Carboxyguanidine. ATP + Guanidine + HCO3- <=> ADP + Orthophosphate + Carboxyguanidine (R13626, EC 6.3.4.26). Catalysed by urea/guanidine carboxylase: A9C19_15860.

Other genes on the map:
* A9C19_14190: 5-dehydro-4-deoxy-D-glucuronate isomerase [K01815; EC 5.3.1.17]
* A9C19_03740: cupin [K26933; EC 4.2.99.25]

Modules complete in this genome:
* Pentose phosphate pathway, oxidative phase, glucose-6P => ribulose-5P (M00006)
* Assimilatory sulfate reduction, sulfate => H2S (M00176)
* Phosphate acetyltransferase-acetate kinase pathway, acetyl-CoA => acetate (M00579)
* CAM (Crassulacean acid metabolism), dark (M00168)
